One subsystem of KBase model GCF_000511405.1, a genome-scale metabolic model of Paenibacillus larvae subsp. larvae DSM 25430: 30 reactions and 24 genes.
The model file names no subsystems; reactions are grouped by the subsystem or pathway that their identifiers have in BiGG, VMH, KEGG or MetaCyc, so a group may be only a fragment of its pathway.

reaction | equation | compartment | EC | gene rule | PMID
Uroporphyrinogen I carboxy-lyase | 4 H+ + UroporphyrinogenI ⇌ 4 CO2 + CoproporphyrinogenI | cytosol | 4.1.1.37 | ERIC2_RS13640 | -
S-Adenosyl-L-methionine:precorrin-4 C20-methyltransferase | S-Adenosyl-L-methionine + Precorrin 2 ⇌ S-Adenosyl-homocysteine + H+ + Precorrin 3A | cytosol | 2.1.1.130 | ERIC2_RS15470 | -
cobalt-precorrin-4 methyltransferase | S-Adenosyl-L-methionine + Cobalt-precorrin 4 ⇌ S-Adenosyl-homocysteine + H+ + Cobalt-precorrin 5 | cytosol | 2.1.1.133 | ERIC2_RS15500 | -
S-adenosyl-L-methionine:precorrin-4 C11 methyltransferase | S-Adenosyl-L-methionine + Precorrin 4 ⇌ S-Adenosyl-homocysteine + H+ + Precorrin 5 | cytosol | 2.1.1.133 | ERIC2_RS15500 | -
S-Adenosyl-L-methionine:precorrin-3B C17-methyltransferase | S-Adenosyl-L-methionine + Precorrin 3B ⇌ S-Adenosyl-homocysteine + 2 H+ + Precorrin 4 | cytosol | 2.1.1.131 | ERIC2_RS15490 | -
precorrin-3B C17-methyltransferase | S-Adenosyl-L-methionine + Cobalt-precorrin 3 ⇌ S-Adenosyl-homocysteine + Cobalt-precorrin 4 | cytosol | 2.1.1.131 | ERIC2_RS15490 | -
5-aminolevulinate hydro-lyase (adding 5-aminolevulinate and cyclizing; porphobilinogen-forming) | 2 5-Aminolevulinate → 2 H2O + H+ + Porphobilinogen | cytosol | 4.2.1.24 | ERIC2_RS13645 | -
porphobilinogen:(4-[2-carboxyethyl]-3-[carboxymethyl]pyrrol-2-yl)methyltransferase (hydrolysing) | H2O + 4 Porphobilinogen → 4 NH3 + Hydroxymethylbilane | cytosol | 2.5.1.61, 4.3.1.8 | ERIC2_RS13655 | -
Hydroxymethylbilane hydro-lyase(cyclizing) | Hydroxymethylbilane ⇌ H2O + UroporphyrinogenIII | cytosol | 4.2.1.75 | ERIC2_RS15480 and ERIC2_RS13650 | -
Uroporphyrinogen-III carboxy-lyase | 4 H+ + UroporphyrinogenIII ⇌ 4 CO2 + CoproporphyrinogenIII | cytosol | 4.1.1.37 | ERIC2_RS13640 | -
coproporphyrinogen-III:S-adenosyl-L-methionine oxidoreductase(decarboxylating) | 2 S-Adenosyl-L-methionine + CoproporphyrinogenIII ⇌ 2 CO2 + 2 L-Methionine + ProtoporphyrinogenIX + 2 5'-Deoxyadenosine | cytosol | 1.3.98.3, 1.3.99.22 | ERIC2_RS13340 | -
Coproporphyrinogen:oxygen oxidoreductase(decarboxylating) | O2 + 2 H+ + CoproporphyrinogenIII ⇌ 2 H2O + 2 CO2 + ProtoporphyrinogenIX | cytosol | 1.3.3.3 | ERIC2_RS12285 | -
Protoporphyrinogen-IX:oxygen oxidoreductase | 3 O2 + 2 ProtoporphyrinogenIX ⇌ 6 H2O + 2 Protoporphyrin | cytosol | 1.3.3.4 | ERIC2_RS13630 | -
protoheme ferro-lyase (protoporphyrin-forming) | Protoporphyrin + Fe2+ ⇌ Heme + 2 H+ | cytosol | 4.99.1.1 | ERIC2_RS13635 | -
protoheme IX farnesyltransferase | H2O + Heme + Farnesyldiphosphate ⇌ PPi + H+ + hemeO | cytosol | 2.5.1.- | ERIC2_RS14445 | -
(S)-4-Amino-5-oxopentanoate 4,5-aminomutase | 5-Aminolevulinate ⇌ L-Glutamate1-semialdehyde | cytosol | 5.4.3.8 | ERIC2_RS13625 and ERIC2_RS03745 | -
L-glutamate-semialdehyde: NADP+ oxidoreductase(L-glutamyl-tRNA(Glu)-forming) | NADPH + H+ + L-Glutamyl-tRNA-Glu ⇌ NADP + L-Glutamate1-semialdehyde + tRNA-Glu | cytosol | 1.2.1.70 | ERIC2_RS13670 | -
L-Glutamate:tRNA(Glu) ligase (AMP-forming) | ATP + L-Glutamate + tRNA-Glu → PPi + AMP + H+ + L-Glutamyl-tRNA-Glu | cytosol | 6.1.1.17, 6.1.1.24 | ERIC2_RS18495 | -
adenosylcobyric acid synthase (glutamine-hydrolysing) | 4 H2O + 4 ATP + 4 L-Glutamine + Adenosyl cobyrinate diamide ⇌ 4 ADP + 4 Phosphate + 4 L-Glutamate + 4 H+ + Adenosylcobyric acid | cytosol | 6.3.5.10 | ERIC2_RS16985 | -
Nicotinate-nucleotide:dimethylbenzimidazole phospho-D-ribosyltransferase | Nicotinate ribonucleotide + Dimethylbenzimidazole ⇌ H+ + Niacin + alpha-Ribazole 5'-phosphate | cytosol | 2.4.2.21 | ERIC2_RS17010 | -
alpha-ribazole 5-phosphate phosphatase | H2O + alpha-Ribazole 5'-phosphate → Phosphate + alpha-Ribazole | cytosol | 3.1.3.73 | - | -
Adenosylcobalamin 5'-phosphate synthase | alpha-Ribazole + Adenosylcobinamide-GDP ⇌ H+ + GMP + Calomide | cytosol | 2.7.8.26 | ERIC2_RS16995 | -
S-Adenosyl-L-methionine:uroporphyrin-III C-methyltransferase | 2 H+ + Siroheme ⇌ Sirohydrochlorin + Fe2+ | cytosol | 4.99.1.4 | ERIC2_RS15475 | -
sirohydrochlorin cobalt-lyase | Co2+ + Sirohydrochlorin ⇌ 2 H+ + Cobalt-precorrin 2 | cytosol | 4.99.1.3 | ERIC2_RS15475 | -
Fe(II):oxygen oxidoreductase | O2 + 4 H+ + 4 Fe2+ ⇌ 2 H2O + 4 fe3 | cytosol | 1.16.3.1 | ERIC2_RS15950 and ERIC2_RS03190 | -
ATP:cobinamide Cobeta-adenosyltransferase | ATP + H+ + Cobinamide → Triphosphate + Adenosyl cobinamide | cytosol | 2.5.1.17 | - | -
Adenosyl cobinamide kinase | ATP + Adenosyl cobinamide ⇌ ADP + H+ + Adenosyl cobinamide phosphate | cytosol | 2.7.1.156 | ERIC2_RS17005 | -
Adenosyl cobinamide phosphate guanyltransferase | GTP + Adenosyl cobinamide phosphate ⇌ PPi + H+ + Adenosylcobinamide-GDP | cytosol | 2.7.7.62 | ERIC2_RS17005 | -
rxn04413 | GTP + Adenosyl cobinamide ⇌ GDP + H+ + Adenosyl cobinamide phosphate | cytosol | 2.7.1.156 | ERIC2_RS17005 | -
S-Adenosyl-L-methionine:uroporphyrin-III C-methyltransferase | NAD + Precorrin 2 → NADH + 2 H+ + Sirohydrochlorin | cytosol | 1.3.1.76 | - | -

Subsystem: Porphyrin and chlorophyll metabolism